Pathway: Nitrogen cycle - Bipolaris zeicola
KEGG pathway bze01310
Organism: Bipolaris zeicola (Eukaryotes > Fungi > Ascomycetes > Dothideomycetes)
Genes are placed on KEGG's reference pathway by orthology. The organism may not use every step.
Class: Pathway map

This map is essentially the same as map00910 Nitrogen metabolism, but an emphasis here is how chemical compounds are transformed as a biogeochemical cycle and how different microorganisms are involved in specific transformation processes represented by KEGG module M numbers. They include: nitrogen fixation of converting atmospheric nitrogen to ammonia by diazotrophs, such as Rhizobium and Klebsiella, nitrification or oxidation of ammonia to nitrite and nitrate by denitrifying bacteria, such as Nitrosospira, denitrification or reduction of nitrate ultimately to molecular nitrogen by denitrifying bacteria, such as Pseudomonas, dissimilatory nitrate reduction from nitrate to ammonia by many bacteria including Enterobacteria, and annamox or anaerobic ammonium oxidation for conversion of nitrite and ammonium ion directly to molecular nitrogen by certain Planctomycetota. In the nitrogen cycle, eukaryotes are involved only in the energy-consuming assimilatory nitrate reduction. More details of organism groups responsible for each transformation step can be viewed from Taxonomy mapping.

## Assimilatory nitrate reduction, nitrate => ammonia (module M00531, complete in this genome)
(1) Nitrate => Nitrite. Nitrite + NAD+ + H2O <=> Nitrate + NADH + H+ (R00794, EC 1.7.1.1, 1.7.1.2). Catalysed by nitrate reductase (NAD(P)H): COCCADRAFT_6546. Alternatively: Nitrite + NADP+ + H2O <=> Nitrate + NADPH + H+ (R00796, EC 1.7.1.2, 1.7.1.3). Catalysed by nitrate reductase (NAD(P)H): COCCADRAFT_6546.
(2) Nitrite => Ammonia. Ammonia + 3 NAD+ + 2 H2O <=> Nitrite + 3 NADH + 3 H+ (R00787, EC 1.7.1.4). Catalysed by nitrite reductase (NAD(P)H): COCCADRAFT_6545. Alternatively: Ammonia + 3 NADP+ + 2 H2O <=> Nitrite + 3 NADPH + 3 H+ (R00789, EC 1.7.1.4). Catalysed by nitrite reductase (NAD(P)H): COCCADRAFT_6545.

## Modules complete in this genome
  Assimilatory nitrate reduction, nitrate => ammonia (M00531)
